halo_metacycmodel_60 (Halo-GEM): pyruvate fermentation to isobutanol (engineered)
Organism: an organism that the file does not name
3 reactions and 6 genes.

- H+ + 2 pyruvate => (S)-2-acetolactate + CO2 in the system. pyruvate:pyruvate acetaldehydetransferase (decarboxylating);alpha-acetolactate synthase;(S)-2-acetolactate synthase (EC 2.2.1.6), encoded by g1283 or g1284 or g1379.
- (S)-2-acetolactate + NADPH + H+ => (2R)-2,3-dihydroxy-3-methylbutanoate + NADP+ in the system. (R)-2,3-dihydroxy-3-methylbutanoate isomeroreductase;(2R)-2,3-dihydroxy-3-methylbutanoate:NADP+ oxidoreductase (isomerizing) (EC 1.1.1.86), encoded by g1281.
- (2R)-2,3-dihydroxy-3-methylbutanoate => 3-methyl-2-oxobutanoate + H2O in the system. 2,3-dihydroxy-isovalerate dehydratase;(R)-2,3-dihydroxy-3-methylbutanoate dehydratase (EC 4.2.1.9), encoded by g0624 or g0750.

Genes: g0624, g0750, g1283, g1284, g1379, g1281